GCA_010120595.1 (dienerlab/2026_strain_course): 4-hydroxyphenylpyruvate biosynthesis
Organism: an organism or community that the file does not name
12 reactions and 2 genes.

- L-Tyrosine + 4-methylthio 2-oxobutyrate <-> L-Methionine + p-hydroxyphenylpyruvate in the cytosol. methionine aminotransferase (EC 2.6.1.1, 2.6.1.57, 2.6.1.5, 2.6.1.27), encoded by CP038020_1_1385 or CP038020_1_433.
- L-Glutamate + 4-methylthio 2-oxobutyrate <-> L-Methionine + 2-Oxoglutarate in the cytosol. 2-keto-4-methylthiobutyrate transamination (EC 2.6.1.1, 2.6.1.57, 2.6.1.27), encoded by CP038020_1_1385 or CP038020_1_433. KEGG R07396; MetaNetX MNXR95923.
- 2-Oxoglutarate + L-Aspartate <-> L-Glutamate + Oxaloacetate in the cytosol. L-Aspartate:2-oxoglutarate aminotransferase (EC 2.6.1.1, 2.6.1.57, 2.6.1.27), encoded by CP038020_1_1385 or CP038020_1_433. KEGG R00355; MetaNetX MNXR96079.
- 2-Oxoglutarate + L-Tryptophan <-> L-Glutamate + Indolepyruvate in the cytosol. L-Tryptophan:2-oxoglutarate aminotransferase (EC 2.6.1.1, 2.6.1.57, 2.6.1.27), encoded by CP038020_1_1385 or CP038020_1_433. KEGG R00684; MetaNetX MNXR104947.
- 2-Oxoglutarate + L-Phenylalanine <-> L-Glutamate + Phenylpyruvate in the cytosol. L-Phenylalanine:2-oxoglutarate aminotransferase (EC 2.6.1.1, 2.6.1.57, 2.6.1.27), encoded by CP038020_1_1385 or CP038020_1_433. MetaNetX MNXR102631.
- 2-Oxoglutarate + L-Tyrosine <-> L-Glutamate + p-hydroxyphenylpyruvate in the cytosol. L-Tyrosine:2-oxoglutarate aminotransferase (EC 2.6.1.1, 2.6.1.57, 2.6.1.27), encoded by CP038020_1_1385 or CP038020_1_433. KEGG R00734; MetaNetX MNXR105000.
- 2-Oxoglutarate + L-Cysteine <-> L-Glutamate + Mercaptopyruvate in the cytosol. L-Cysteine:2-oxoglutarate aminotransferase (EC 2.6.1.1, 2.6.1.57, 2.6.1.27), encoded by CP038020_1_1385 or CP038020_1_433. KEGG R00895, R00896; MetaNetX MNXR96990.
- 2-Oxoglutarate + L-Cysteate <-> L-Glutamate + 3-Sulfopyruvate in the cytosol. L-Cysteate:2-oxoglutarate aminotransferase (EC 2.6.1.1, 2.6.1.57, 2.6.1.27), encoded by CP038020_1_1385 or CP038020_1_433. KEGG R02433; MetaNetX MNXR95161.
- 2-Oxoglutarate + 3-Sulfinoalanine <-> L-Glutamate + 3-Sulfinopyruvate in the cytosol. 3-Sulfino-L-alanine:2-oxoglutarate aminotransferase (EC 2.6.1.1, 2.6.1.57, 2.6.1.27), encoded by CP038020_1_1385 or CP038020_1_433. KEGG R02619; MetaNetX MNXR107620.
- 2-Oxoglutarate + 5-Hydroxy-L-tryptophan <-> L-Glutamate + 5-Hydroxyindolepyruvate in the cytosol. 5-Hydroxy-L-tryptophan:2-oxoglutarate aminotransferase (EC 2.6.1.1, 2.6.1.57, 2.6.1.27), encoded by CP038020_1_1385 or CP038020_1_433. MetaNetX MNXR107675.
- 2-Oxoglutarate + (2S,4R)-2-amino-4-hydroxypentanedioate <-> L-Glutamate + (2R)-2-hydroxy-4-oxopentanedioate in the cytosol. L-erythro-4-Hydroxyglutamate:2-oxoglutarate aminotransferase (EC 2.6.1.1, 2.6.1.57, 2.6.1.27), encoded by CP038020_1_1385 or CP038020_1_433.
- Oxaloacetate + Pretyrosine <-> L-Aspartate + Prephenate in the cytosol. L-arogenate:2-oxoglutarate aminotransferase (EC 2.6.1.1, 2.6.1.57, 2.6.1.27), encoded by CP038020_1_1385 or CP038020_1_433. KEGG R01731; MetaNetX MNXR107146.

Genes: CP038020_1_1385, CP038020_1_433